A KEGG organism pathway
Organism: Burkholderia multivorans DDS 15A-1 (Prokaryotes > Bacteria > Betaproteobacteria > Burkholderia)
Genes are placed on KEGG's reference pathway by orthology. The organism may not use every step.

## Genes
  mutS (DM80_2878): DNA mismatch repair protein MutS [K03555]
  mutL (DM80_905): DNA mismatch repair MutL family protein [K03572]
  DM80_214: hypothetical protein [K03657; EC 5.6.2.4]
  xseA (DM80_2420): exodeoxyribonuclease VII, large subunit [K03601; EC 3.1.11.6]
  xseB (DM80_4038): exodeoxyribonuclease VII, small subunit [K03602; EC 3.1.11.6]
  recJ (DM80_2851): single-stranded-DNA-specific exonuclease RecJ [K07462; EC 3.1.-.-]
  ssb (DM80_5792): single-stranded DNA-binding family protein [K03111]
  ssb (DM80_2156): single-stranded DNA-binding family protein [K03111]
  dnaE (DM80_2651): DNA polymerase III, alpha subunit [K02337; EC 2.7.7.7]
  dnaN (DM80_1682): DNA polymerase III, beta subunit [K02338; EC 2.7.7.7]
  dnaX (DM80_3200): DNA polymerase III, subunit gamma and tau [K02343; EC 2.7.7.7]
  holA (DM80_1015): DNA polymerase III, delta subunit [K02340; EC 2.7.7.7]
  holB (DM80_3134): DNA polymerase III, delta' subunit [K02341; EC 2.7.7.7]
  DM80_690: exonuclease, DNA polymerase III, epsilon subunit family domain protein [K02342; EC 2.7.7.7]
  dnaQ (DM80_369): DNA polymerase III, epsilon subunit [K02342; EC 2.7.7.7]
  DM80_2498: DNA polymerase III chi subunit, HolC family protein [K02339; EC 2.7.7.7]
  ligA (DM80_2951): DNA ligase, NAD-dependent [K01972; EC 6.5.1.2]

Name of this pathway: Mismatch repair - Burkholderia multivorans DDS 15A-1
KEGG pathway bmk03430
Class: Genetic Information Processing > Replication and repair
